One subsystem of 145 (SBRG/bigg_models), a genome-scale metabolic model of an organism or community that the file does not name: 11 reactions and 38 genes.

reaction | equation | compartment | EC | gene rule | PMID
Acetate kinase | ATP + Acetate <-> ADP + Acetyl phosphate | cytosol | 2.7.2.1, 2.7.2.15 | ECs3995 or ECs3180 or ECs2559 | -
Phosphotransacetylase | Acetyl-CoA + Phosphate <-> CoA + Acetyl phosphate | cytosol | 2.3.1.8 | ECs3181 or ECs3320 | -
Acetyl-CoA synthetase | Acetate + CoA + ATP -> AMP + Acetyl-CoA + Diphosphate | cytosol | 6.2.1.1 | ECs5051 | -
Acetaldehyde dehydrogenase (acetylating) | Acetaldehyde + CoA + NAD+ <-> NADH + H+ + Acetyl-CoA | cytosol | 1.2.1.10 | ECs0406 or ECs1741 | -
Pyruvate synthase | Pyruvate + CoA + 2 flavodoxin semi oxidized <-> CO2 + 2 Flavodoxin reduced + Acetyl-CoA + H+ | cytosol | - | (ECs0715 and ECs2000) or (ECs3767 and ECs2000) | -
Alcohol dehydrogenase (ethanol) | NAD+ + Ethanol <-> NADH + Acetaldehyde + H+ | cytosol | 1.1.1.1, 1.1.1.71 | ECs2082 or ECs1741 or ECs0411 | -
D-lactate dehydrogenase | D-Lactate + NAD+ <-> NADH + H+ + Pyruvate | cytosol | 1.1.1.28 | ECs3020 or ECs2002 | -
Pyruvate formate lyase | CoA + Pyruvate -> Acetyl-CoA + Formate | cytosol | 2.3.1.54 | (ECs0985 and ECs0986) or (ECs0985 and ECs3994) or (ECs4880 and ECs4881) or ((ECs0985 and ECs0986) and ECs3445) | -
Formate-hydrogen lyase | Formate + H+ -> H2 + CO2 | cytosol | - | (ECs5061 and (ECs3343 and ECs3344 and ECs3345 and ECs3346 and ECs3347 and ECs3348 and ECs3349 and ECs3350 and ECs3351 and ECs3352)) or (ECs5061 and (ECs3575 and ECs3576 and ECs3349 and ECs3578 and ECs3579 and ECs3580)) | - Closed in the default model.
Pyruvate flavodoxin oxidoreductase | CoA + H+ + Pyruvate + flavodoxin-oxidized -> CO2 + Acetyl-CoA + flavodoxin-reduced | cytosol | 1.2.7.-, 1.2.7.1 | (ECs0715 and ECs2000) or (ECs3767 and ECs2000) | -
Oxaloacetate decarboxylase | H+ + Oxaloacetate -> Pyruvate + CO2 | cytosol | 1.1.1.38, 1.1.1.40, 4.1.1.3 | ECs2560 | -

Subsystem: Pyruvate Metabolism